BL7 (wtscott31/megasphaera-mjr8396c-gem): ethylbenzene degradation (anaerobic)
Organism: an organism or community that the file does not name
19 reactions and 2 genes.

- CoA + 3-Oxoadipyl-CoA → Acetyl-CoA + Succinyl-CoA in the cytosol. Succinyl-CoA:acetyl-CoA C-acyltransferase (EC 2.3.1.16, 2.3.1.9), encoded by APHX01000022_1_45 or APHX01000022_1_46.
- Acetyl-CoA + Propionyl-CoA ⇌ CoA + 2-Methylacetoacetyl-CoA in the cytosol. acetyl-CoA:propanoyl-CoA 2-C-acetyltransferase (EC 2.3.1.16, 2.3.1.9), encoded by APHX01000022_1_45 or APHX01000022_1_46.
- Acetyl-CoA + Butyryl-CoA ⇌ CoA + 3-Oxohexanoyl-CoA in the cytosol. butanoyl-CoA:acetyl-CoA C-butanoyltransferase (EC 2.3.1.16, 2.3.1.9), encoded by APHX01000022_1_45 or APHX01000022_1_46.
- Acetyl-CoA + Octanoyl-CoA ⇌ CoA + 3-Oxodecanoyl-CoA in the cytosol. Octanoyl-CoA:acetyl-CoA C-acyltransferase (EC 2.3.1.16, 2.3.1.9), encoded by APHX01000022_1_45 or APHX01000022_1_46.
- Acetyl-CoA + Myristoyl-CoA ⇌ CoA + 3-Oxopalmitoyl-CoA in the cytosol. myristoyl-CoA:acetylCoA C-myristoyltransferase (EC 2.3.1.16, 2.3.1.9), encoded by APHX01000022_1_45 or APHX01000022_1_46.
- Acetyl-CoA + Decanoyl-CoA ⇌ CoA + 3-Oxododecanoyl-CoA in the cytosol. Decanoyl-CoA:acetyl-CoA C-acyltransferase (EC 2.3.1.16, 2.3.1.9), encoded by APHX01000022_1_45 or APHX01000022_1_46.
- Acetyl-CoA + Hexanoyl-CoA ⇌ CoA + 3-Oxooctanoyl-CoA in the cytosol. Hexanoyl-CoA:acetyl-CoA C-acyltransferase (EC 2.3.1.16, 2.3.1.9), encoded by APHX01000022_1_45 or APHX01000022_1_46.
- CoA + Benzoyl acetyl-CoA ⇌ H+ + Acetyl-CoA + Benzoyl-CoA in the cytosol. rxn03796 (EC 2.3.1.16, 2.3.1.9), encoded by APHX01000022_1_45 or APHX01000022_1_46.
- Acetyl-CoA + Acyl-CoA ⇌ CoA + 3-Oxoacyl-CoA in the cytosol. Acyl-CoA:acetyl-CoA C-acyltransferase (EC 2.3.1.16, 2.3.1.9), encoded by APHX01000022_1_45 or APHX01000022_1_46.
- Acetyl-CoA + Lauroyl-CoA ⇌ CoA + 3-Oxotetradecanoyl-CoA in the cytosol. Lauroyl-CoA:acetyl-CoA C-acyltransferase (EC 2.3.1.16, 2.3.1.9), encoded by APHX01000022_1_45 or APHX01000022_1_46.
- Acetyl-CoA + OPC6-CoA ⇌ CoA + 3-Oxo-OPC8-CoA in the cytosol. rxn07681 (EC 2.3.1.16, 2.3.1.9), encoded by APHX01000022_1_45 or APHX01000022_1_46.
- Acetyl-CoA + OPC4-CoA ⇌ CoA + 3-Oxo-OPC6-CoA in the cytosol. rxn07685 (EC 2.3.1.16, 2.3.1.9), encoded by APHX01000022_1_45 or APHX01000022_1_46.
- Acetyl-CoA + (+)-7-Isojasmonic acid CoA ⇌ CoA + 3-Oxo-OPC4-CoA in the cytosol. rxn07689 (EC 2.3.1.16, 2.3.1.9), encoded by APHX01000022_1_45 or APHX01000022_1_46.
- Acetyl-CoA + (4Z,7Z,10Z,13Z,16Z,19Z)-Docosahexaenoyl-CoA ⇌ CoA + (6Z,9Z,12Z,15Z,18Z,21Z)-3-Oxotetracosahexa-6,9,12,15,18,21-enoyl-CoA in the cytosol. rxn07727 (EC 2.3.1.16, 2.3.1.9), encoded by APHX01000022_1_45 or APHX01000022_1_46.
- Acetyl-CoA + (4Z,7Z,10Z,13Z,16Z)-Docosapentaenoyl-CoA ⇌ CoA + (6Z,9Z,12Z,15Z,18Z)-3-Oxotetracosapenta-6,9,12,15,18-enoyl-CoA in the cytosol. rxn07743 (EC 2.3.1.16, 2.3.1.9), encoded by APHX01000022_1_45 or APHX01000022_1_46.
- CoA + 7-Methyl-3-oxo-6-octenoyl-CoA ⇌ Acetyl-CoA + 5-Methylhex-4-enoyl-CoA in the cytosol. 7-methyl-3-oxo-6-octenoyl-CoA:acetyl-CoA C-acyltransferase (EC 2.3.1.16, 2.3.1.9), encoded by APHX01000022_1_45 or APHX01000022_1_46.
- CoA + 5-Methyl-3-oxo-4-hexenoyl-CoA ⇌ H+ + Acetyl-CoA + Dimethylacryloyl-CoA in the cytosol. 3-methylcrotonyl-CoA:acetyl-CoA C-acyltransferase (EC 2.3.1.16, 2.3.1.9), encoded by APHX01000022_1_45 or APHX01000022_1_46.
- CoA + 3alpha,7alpha-Dihydroxy-5beta-24-oxocholestanoyl-CoA → Propionyl-CoA + Chenodeoxyglycocholoyl-CoA in the cytosol. acetyl-CoA C-acyltransferase, putative / 3-ketoacyl-CoA thiolase, putative (EC 2.3.1.16, 2.3.1.9), encoded by APHX01000022_1_45 or APHX01000022_1_46.
- CoA + 3-Oxostearoyl-CoA → H+ + Acetyl-CoA + Palmitoyl-CoA in the cytosol. 3-ketoacyl-CoA thiolase (EC 2.3.1.16, 2.3.1.9), encoded by APHX01000022_1_45 or APHX01000022_1_46.